ZS_bin_9_pep (JianfengLiu1/Biohydrogen_GEMs_iMeta), a genome-scale metabolic model of an organism or community that the file does not name: subsystems with one or two reactions
The model file names no subsystems; reactions are grouped by the subsystem or pathway that their identifiers have in BiGG, VMH, KEGG or MetaCyc, so a group may be only a fragment of its pathway.

Alternate Carbon
1. 1,3-propanediol dehydrogenase (13PPDH2_1)
   H+ + L-Lactaldehyde + Nicotinamide adenine dinucleotide phosphate - reduced ⇌ 1,3-Propanediol + Nicotinamide adenine dinucleotide phosphate  (cytosol)
   Genes: ZS_bin_9_GM001163
2. Manose epimerase (MANE)
   D-Mannose ⇌ D-Glucose  (cytosol)

Alanine, aspartate and glutamate metabolism
1. A4GA
   4-Aminobutanoate + Glyoxylate → Glycine + Succinic semialdehyde  (cytosol)
   Genes: ZS_bin_9_GM001564
2. A4PA
   4-Aminobutanoate + Pyruvate → L-Alanine + Succinic semialdehyde  (cytosol)
   Genes: ZS_bin_9_GM001564

Lipids
1. Acyl-CoA dehydrogenase (hexadecanoyl-CoA) (ACOAD7)
   Nicotinamide adenine dinucleotide + Palmitoyl-CoA (n-C16:0CoA) ⇌ H+ + Trans-Hexadec-2-enoyl-CoA + Nicotinamide adenine dinucleotide - reduced  (cytosol)

Riboflavin metabolism
1. Acid phosphatase (FMN) (ACP1_FMN), EC 3.1.3.102, 3.1.3.2
   FMN C17H19N4O9P + H2O → Phosphate + Riboflavin C17H20N4O6  (cytosol)
   Genes: ZS_bin_9_GM000777
2. Dimethylbenzimidazole-riboflavin conversion (DBRC)
   5,6-Dimethylbenzimidazole + H2O + Ammonium + Nicotinate D-ribonucleotide + 3 O2 → 3 Formate + 5 H+ + Phosphate + Riboflavin C17H20N4O6  (cytosol)

Selenoamino acid metabolism
1. O3-Acetyl-L-serine acetate-lyase (adding hydrogen sulfide), cytosol (ACSERL), EC 2.5.1.47
   O-Acetyl-L-serine + Selenide → Acetate + Selenocysteine  (cytosol)
2. Selenocysteine lyase (nadph) (SELCYSLY3)
   Nicotinamide adenine dinucleotide phosphate - reduced + Selenocysteine → L-Alanine + Nicotinamide adenine dinucleotide phosphate + Selenide  (cytosol)
   Genes: ZS_bin_9_GM001342 or ZS_bin_9_GM001380

Nucleotides and nucleic acids
1. Deoxycytidine kinase (ADADir), EC 2.7.1.145, 2.7.1.213, 2.7.1.74
   ATP + Deoxycytidine → ADP + DCMP + H+  (cytosol)
   Genes: ZS_bin_9_GM000536 or ZS_bin_9_GM001360
2. Deoxyinosine kinase (DINSK)
   ATP + Deoxyinosine → ADP + DIMP C10H12N4O7P + H+  (cytosol)
   Genes: ZS_bin_9_GM000972

IMP Biosynthesis
1. Phosphoribosylaminoimidazole carboxylase (AIRCr), EC 4.1.1.21
   5-amino-1-(5-phospho-D-ribosyl)imidazole + CO2 ⇌ 5-amino-1-(5-phospho-D-ribosyl)imidazole-4-carboxylate + H+  (cytosol)
   Genes: ZS_bin_9_GM000488

Transport, ABC system
1. L Alaninylglutamate  LalaLglu  transport via ABC system  periplasm (ALAGLUabcpp)
   L-alanine-L-glutamate [periplasm] + ATP [cytosol] + H2O [cytosol] → L-alanine-L-glutamate [cytosol] + ADP [cytosol] + H+ [cytosol] + Phosphate [cytosol]
   Genes: ZS_bin_9_GM001489

Sulfur metabolism
1. Aminoacetaldehyde oxidation (ALDD31)
   Aminoacetaldehyde + H2O + Nicotinamide adenine dinucleotide ⇌ Glycine + 2 H+ + Nicotinamide adenine dinucleotide - reduced  (cytosol)

Methylglyoxal Metabolism
1. Methylglyoxal synthase (MGSA), EC 4.2.3.3
   Dihydroxyacetone phosphate → Methylglyoxal + Phosphate  (cytosol)
   Genes: none (spontaneous)
2. Aldose reductase (methylglyoxal) (ALR2), EC 1.1.1.-
   H+ + Methylglyoxal + Nicotinamide adenine dinucleotide phosphate - reduced → Acetol cytosol + Nicotinamide adenine dinucleotide phosphate  (cytosol)
   Genes: ZS_bin_9_GM000760

Ubiquinone and other terpenoid-quinone biosynthesis
1. AMMQLT8_2
   2-Demethylmenaquinol 8 + S-Adenosyl-L-methionine → S-Adenosyl-L-homocysteine + 3 H+ + Menaquinone 8  (cytosol)

Starch and sucrose metabolism
1. Beta-glucosidase (BGLA), EC 3.2.1.21, 3.2.1.74
   Cellobiose + H2O ⇌ 2 D-Glucose  (cytosol)
   Genes: ZS_bin_9_GM000960
2. Alpha glucosidase (MALT), EC 3.2.1.20
   H2O + Maltose → 2 D-Glucose  (cytosol)
   Genes: ZS_bin_9_GM000442 or ZS_bin_9_GM000563

Lysine degradation
1. BUTCT2
   Acetoacetate + Butanoyl-CoA → Acetoacetyl-CoA + Butyrate (n-C4:0)  (cytosol)
   Genes: ZS_bin_9_GM000754 and ZS_bin_9_GM001170

Iron uptake and metabolism
1. Carboxymycobactin Fe loading reaction  spontaneous (CMCBTFexs)
   Carboxymycobactin T (R=8 carbon, final carbon is carboxyl group) + Iron (Fe3+) → Iron(III) chelated carboxymycobactin T (R=8 carbon, final carbon is carboxyl group)  (extracellular space)
   Genes: none (spontaneous)
2. Ferripyoverdine complex formation  P putida KT2440 specific (FE3PYOVDL2)
   Iron (Fe3+) + Pyoverdine P putida specific ⇌ Ferrypyoverdine P putida KT2440 specific  (extracellular space)
   Genes: none (spontaneous)

Carbon metabolism
1. MNXR26399 (COCO2)
   Carbon monoxide + 2 Oxidized ferredoxin + H2O ⇌ CO2 + 2 Reduced ferredoxin + 2 H+  (cytosol)

Transport, Outer Membrane
1. Co transport via diffusion (extracellular to periplasm) (COt_1)
   Carbon monoxide [extracellular space] ⇌ Carbon monoxide [periplasm]
   Genes: none (spontaneous)

Folate biosynthesis
1. DACL
   4-aminobenzoate-glutamate + H2O + H+ ⇌ 4-Aminobenzoate + D-Glutamate  (cytosol)
2. PABB, EC 2.6.1.85
   Chorismate + Ammonium → 4-amino-4-deoxychorismate + H2O  (cytosol)

Lysine biosynthesis
1. Dihydrodipicolinate reductase (NADH) reversible (DHDPRx_r), EC 1.3.1.26
   2,3-Dihydrodipicolinate + H+ + Nicotinamide adenine dinucleotide - reduced → Nicotinamide adenine dinucleotide + 2,3,4,5-Tetrahydrodipicolinate  (cytosol)
   Genes: ZS_bin_9_GM001781

Alternate Carbon and Nitrogen source, D Amino acids Metabolism
1. Methionine racemase (DLMETR)
   L-Methionine ⇌ D-Methionine  (cytosol)

Alternate Carbon and Nitrogen source, Amines and Polyamines Metabolism
1. Glycine betaine demethylase (GBDM)
   Glycine betaine + H2O + O2 → N,N-Dimethylglycine + Formaldehyde + Hydrogen peroxide  (cytosol)
   Genes: ZS_bin_9_GM001427
2. Dimethylglycine dehydrogenase (DMGDH2)
   N,N-Dimethylglycine + H2O + Nicotinamide adenine dinucleotide ⇌ Formaldehyde + H+ + Nicotinamide adenine dinucleotide - reduced + Sarcosine  (cytosol)

Energy Metabolism
1. Menaquinone:FAD oxidoreductase (FADMQOR)
   Flavin adenine dinucleotide reduced + Menaquinone 8 → Flavin adenine dinucleotide oxidized + Menaquinol 8  (cytosol)
   Genes: ZS_bin_9_GM001842
2. Ferredoxin NADPH linked hydrogenase (HYDFDN2r)
   Ferredoxin (oxidized form 4:2) + 2 Hydrogen + Nicotinamide adenine dinucleotide phosphate ⇌ Ferredoxin (reduced form 4:2) + 3 H+ + Nicotinamide adenine dinucleotide phosphate - reduced  (cytosol)

Transport, solvent extrusion
1. Formaldehyde extrusion pump (FALDep)
   Formaldehyde [cytosol] + H+ [periplasm] → Formaldehyde [extracellular space] + H+ [cytosol]
   Genes: ZS_bin_9_GM000312

Fructose and mannose metabolism
1. D Fructose 1 phosphate D glyceraldehyde 3 phosphate lyase (FBA2), EC 4.1.2.13
   D-Fructose 1-phosphate ⇌ Dihydroxyacetone phosphate + D-Glyceraldehyde  (cytosol)
   Genes: ZS_bin_9_GM000303
2. Mannose 1 phosphate guanylyltransferase (MAN1PT), EC 2.7.7.13
   GTP + H+ + D-Mannose 1-phosphate → GDP-D-mannose + Diphosphate  (cytosol)
   Genes: ZS_bin_9_GM000843 or ZS_bin_9_GM001392

Methane metabolism
1. Formate dehydrogenase (FDH), EC 1.2.1.2
   Formate + Nicotinamide adenine dinucleotide → CO2 + Nicotinamide adenine dinucleotide - reduced  (cytosol)

Galactose metabolism
1. Aldose 1-epimerase (galactose) (GALM2), EC 5.1.3.3
   Beta D-Galactose → D-Galactose  (cytosol)
   Genes: ZS_bin_9_GM000970

Energy Production and Conversion
1. Glyceraldehyde-3-phosphate dehydrogenase (NADP) (GAPDy)
   3-Phospho-D-glyceroyl phosphate + Nicotinamide adenine dinucleotide phosphate - reduced + H+ → Glyceraldehyde 3-phosphate + Nicotinamide adenine dinucleotide phosphate + Phosphate  (cytosol)
   Genes: ZS_bin_9_GM001697

One carbon pool by folate
1. Glycine cleavage complex (GCCb), EC 2.1.2.10
   S Aminomethyldihydrolipoylprotein CH6NS2X + 5,6,7,8-Tetrahydrofolate → Dihydrolipolprotein H2S2X + 5,10-Methylenetetrahydrofolate + Ammonium  (cytosol)
   Genes: ZS_bin_9_GM001640

Glucan Metabolism
1. Glucan hydrolysis by beta-1,4- and beta-1,3 glucosidase (GLS)
   Beta-1,3/1,4-glucan (Barley, n=4, Glc beta1->3,4 Glc) + 3 H2O → 4 D-Glucose  (cytosol)
   Genes: ZS_bin_9_GM000960
2. Glucan hydrolysis by beta-1,4- and beta-1,3 glucosidase (GLS2)
   Beta-1,3/1,4-glucan (Barley, n=6, Glc beta1->3,4 Glc) + 5 H2O → 6 D-Glucose  (cytosol)
   Genes: ZS_bin_9_GM000960

Putative Transporters
1. 4-aminobutyrate/glutamate antiport (GLUABUTt7)
   4-Aminobutanoate [cytosol] + L-Glutamate [extracellular space] ⇌ 4-Aminobutanoate [extracellular space] + L-Glutamate [cytosol]

Glyoxylate Metabolism
1. Glycerate kinase (GLYCK), EC 2.7.1.31
   ATP + (R)-Glycerate → 3-Phospho-D-glycerate + ADP + H+  (cytosol)
   Genes: ZS_bin_9_GM000459

Glutathione metabolism
1. Glutathione peridoxase (GTHPi), EC 1.11.1.9
   2 Reduced glutathione + Hydrogen peroxide → Oxidized glutathione + 2 H2O  (cytosol)
   Genes: ZS_bin_9_GM001336
2. AMP,sulfite:glutathione-disulfide oxidoreductase (adenosine-5'-phosphosulfate-forming), cytosol (GTHAMPOR), EC 1.8.4.9
   AMP + Oxidized glutathione + H+ + Sulfite ⇌ Adenosine 5'-phosphosulfate + 2 Reduced glutathione  (cytosol)

Carbohydrate Metabolism
1. Aldose 1-epimerase (GalMr), EC 5.1.3.3
   Alpha D-glucose ⇌ D-Glucose  (cytosol)
   Genes: ZS_bin_9_GM000970

Fatty acid elongation
1. B-ketoacyl synthetase (palmitate, n-C16:0) (KAS8), EC 2.3.1.41, 2.3.1.85
   Acetyl-CoA + 20 H+ + 7 Malonyl CoA + 14 Nicotinamide adenine dinucleotide phosphate - reduced → 7 CO2 + 8 Coenzyme A + 6 H2O + Hexadecanoate (n-C16:0) + 14 Nicotinamide adenine dinucleotide phosphate  (cytosol)
   Genes: ZS_bin_9_GM001416 or (ZS_bin_9_GM001197 and ZS_bin_9_GM001411 and ZS_bin_9_GM001450) or (ZS_bin_9_GM001197 and ZS_bin_9_GM001411 and ZS_bin_9_GM001449 and ZS_bin_9_GM001450)

Laminarine Metabolism
1. Laminaribiase (LMN2)
   H2O + Laminaribiose → 2 D-Glucose  (cytosol)
   Genes: ZS_bin_9_GM000960

Photosynthesis
1. Mehler reaction (MEHLER), EC 1.6.3.2
   H+ + Nicotinamide adenine dinucleotide phosphate - reduced + 0.5 O2 → H2O + Nicotinamide adenine dinucleotide phosphate  (cytosol)
   Genes: ZS_bin_9_GM001245

Cofactor and Prosthetic Group Biosynthesis, Terpenoid backbone biosynthesis
1. 2-C-methyl-D-erythritol 4-phosphate cytidylyltransferase (MEPCT_1)
   2-C-methyl-D-erythritol 4-phosphate + CTP + H+ → 4-(cytidine 5'-diphospho)-2-C-methyl-D-erythritol + Diphosphate  (cytosol)
   Genes: ZS_bin_9_GM001854

Cofactor biosynthesis: Folate biosynthesis
1. 5, 10 methylenetetrahydrofolate reductase NADPH (MTHFR3_1), EC 1.5.1.20
   2 H+ + 5,10-Methylenetetrahydrofolate + Nicotinamide adenine dinucleotide phosphate - reduced → 5-Methyltetrahydrofolate + Nicotinamide adenine dinucleotide phosphate  (cytosol)
   Genes: ZS_bin_9_GM000718

Nicotinate and nicotinamide metabolism
1. NAPRTase (rev) (NAPRT), EC 2.4.2.11
   H+ + Nicotinate + 5-Phospho-alpha-D-ribose 1-diphosphate ⇌ Nicotinate D-ribonucleotide + Diphosphate  (cytosol)
   Genes: ZS_bin_9_GM000928
2. L-aspartate oxidase (ASPO2), EC 1.4.1.21
   L-Aspartate + Nicotinamide adenine dinucleotide → 2 H+ + Iminoaspartate + Nicotinamide adenine dinucleotide - reduced  (cytosol)

Other
1. Ammomnium proton dissociation (NH3c)
   H+ + Ammonia ⇌ Ammonium  (cytosol)
   Genes: none (spontaneous)

Biomass and maintenance functions
1. Nucleoside-triphosphatase (ATP) (NTP1), EC 3.6.1.15, 3.6.1.3, 3.6.1.5, 3.6.1.8, 3.6.3.1, 3.6.3.10, 3.6.3.11, 3.6.3.12, 3.6.3.14, 3.6.3.15, 3.6.3.16, 3.6.3.17, 3.6.3.18, 3.6.3.19, 3.6.3.2, 3.6.3.20, 3.6.3.21, 3.6.3.22, 3.6.3.23, 3.6.3.24, 3.6.3.25, 3.6.3.26, 3.6.3.27, 3.6.3.28, 3.6.3.29, 3.6.3.3, 3.6.3.30, 3.6.3.31, 3.6.3.32, 3.6.3.33, 3.6.3.34, 3.6.3.35, 3.6.3.36, 3.6.3.37, 3.6.3.38, 3.6.3.39, 3.6.3.4, 3.6.3.40, 3.6.3.41, 3.6.3.42, 3.6.3.43, 3.6.3.44, 3.6.3.46, 3.6.3.47, 3.6.3.48, 3.6.3.49, 3.6.3.5, 3.6.3.50, 3.6.3.51, 3.6.3.52, 3.6.3.53, 3.6.3.54, 3.6.3.6, 3.6.3.7, 3.6.3.8, 3.6.3.9, 3.6.4.1, 3.6.4.10, 3.6.4.11, 3.6.4.12, 3.6.4.13, 3.6.4.2, 3.6.4.3, 3.6.4.4, 3.6.4.5, 3.6.4.6, 3.6.4.7, 3.6.4.8, 3.6.4.9
   ATP + H2O → ADP + H+ + Phosphate  (cytosol)
   Genes: ZS_bin_9_GM000308
2. ATP maintenance requirement (ATPM), EC 3.6.1.15, 3.6.1.3, 3.6.1.5
   ATP + H2O → ADP + H+ + Phosphate  (cytosol)

Nitrite metabolism
1. NTRARz
   Nitrate + Reduced thioredoxin → H2O + Nitrite + Oxidized thioredoxin  (cytosol)
   Genes: ZS_bin_9_GM001336

Stickland Reaction
1. OIVD2E
   (S)-3-Methyl-2-oxopentanoate + Coenzyme A + 4 H+ + Nicotinamide adenine dinucleotide → CO2 + 2-methylbutanoyl-CoA + Nicotinamide adenine dinucleotide - reduced  (cytosol)
2. VOR2bE
   3-Methyl-2-oxobutanoate + Coenzyme A + Oxidized ferredoxin → CO2 + Reduced ferredoxin + H+ + Isobutyryl-CoA  (cytosol)
   Genes: ZS_bin_9_GM001679

Vitamin B6 metabolism
1. P52O
   2-Oxoglutarate + Pyridoxamine 5'-phosphate → D-Glutamate + Pyridoxal 5'-phosphate  (cytosol)

TCA cycle
1. Pyruvate carboxylase (PC), EC 6.4.1.1
   ATP + Bicarbonate + Pyruvate → ADP + H+ + Oxaloacetate + Phosphate  (cytosol)
   Genes: ZS_bin_9_GM000101
2. Pyruvate dehydrogenase (dihydrolipoamide dehydrogenase) reversible (PDHcr), EC 1.8.1.4
   Dihydrolipoamide + Nicotinamide adenine dinucleotide → H+ + Lipoamide + Nicotinamide adenine dinucleotide - reduced  (cytosol)
   Genes: ZS_bin_9_GM001660

Propanoate metabolism
1. Propionyl-CoA carboxylase (PPCOAC), EC 6.4.1.3
   ATP + Bicarbonate + Propanoyl-CoA → ADP + H+ + (S)-Methylmalonyl-CoA + Phosphate  (cytosol)
   Genes: ZS_bin_9_GM000045

Translation
1. Pseudouridylate synthase (PSUDS)
   Alpha-D-Ribose 5-phosphate + Uracil → H2O + Pseudouridine 5 phosphate  (cytosol)
   Genes: ZS_bin_9_GM000971

ROS Detoxification
1. Superoxide dismutase (SPODM), EC 1.15.1.1
   2 H+ + 2 Superoxide anion → Hydrogen peroxide + O2  (cytosol)
   Genes: ZS_bin_9_GM001283

Transport of unknown mechanism
1. Succinate transport via diffusion (SUCCt)
   Succinate [extracellular space] ⇌ Succinate [cytosol]

Phosphate and sulfur
1. Sulfite reductase  NADPH2 (SULR_1), EC 1.8.1.2
   3 H2O + Hydrogen sulfide + 3 Nicotinamide adenine dinucleotide phosphate ⇌ 5 H+ + 3 Nicotinamide adenine dinucleotide phosphate - reduced + Sulfite  (cytosol)

Nucleotide interconversion
1. TMDSf, EC 2.1.1.45
   DUMP + Reduced FMN + 5,10-Methylenetetrahydrofolate → DTMP + FMN C17H19N4O9P + 5,6,7,8-Tetrahydrofolate  (cytosol)

Aminosugar metabolism
1. UDP-N-acetylglucosamine 4-epimerase (UAG4Ei), EC 5.1.3.2, 5.1.3.7
   UDP-N-acetyl-D-glucosamine ⇌ UDP-N-acetyl-D-galactosamine  (cytosol)
   Genes: ZS_bin_9_GM001358

Cell Wall/Membrane/Envelope Metabolism
1. UDP-N-acetylglucosamine 1-carboxyvinyltransferase (UAGCVT_1)
   Phosphoenolpyruvate + UDP-N-acetyl-D-glucosamine → Phosphate + UDP-N-acetyl-3-O-(1-carboxyvinyl)-D-glucosamine  (cytosol)
   Genes: ZS_bin_9_GM000472

Xylan Metabolism
1. Exo-xylosidase (XYLOS2)
   2 H2O + Xylotriose ⇌ 3 D-Xylose  (cytosol)
   Genes: ZS_bin_9_GM000960
2. Exo-xylosidase (XYLOS3)
   H2O + Xylobiose ⇌ 2 D-Xylose  (cytosol)
   Genes: ZS_bin_9_GM000960

Channel-type facilitator
1. Cation Diffusion Facilitator (Cdf) Tcdb:2.A.4.2.3 (r2465_1)
   Zinc [extracellular space] → Zinc [cytosol]
   Genes: ZS_bin_9_GM001855

Aminosugars metabolism
1. N acetylglucosamine 6 phosphate synthase (ACGAM6PS), EC 2.3.1.4
   Acetyl-CoA + D-Glucosamine 6-phosphate → N-Acetyl-D-glucosamine 6-phosphate + Coenzyme A + H+  (cytosol)

Cysteine and methionine metabolism
1. CYST_II
   Hydrogen sulfide + O-Phospho-L-serine → L-Cysteine + Phosphate  (cytosol)

Phenylalanine, tyrosine and tryptophan biosynthesis
1. Anthranilate synthase 2 (ANS2), EC 4.1.3.27
   Chorismate + Ammonium → Anthranilate + H2O + H+ + Pyruvate  (cytosol)

Cellulose Metabolism
1. Cellobiose phosphorylase (CEPA), EC 2.4.1.20
   Cellobiose + Phosphate ⇌ D-Glucose 1-phosphate + D-Glucose  (cytosol)

Amino acid metabolism: Cysteine and Methionine metabolism
1. O-aceytlhomoserine thiol lyase (AHSERL2_1)
   O Acetyl L homoserine + Hydrogen sulfide → Acetate + L-Homocysteine  (cytosol)

Amino sugar metabolism
1. UDP-N-acetylglucosamine diphosphorylase (UAGDP_c), EC 2.7.7.23
   N-Acetyl-D-glucosamine 6-phosphate + H+ + UTP → Diphosphate + UDP-N-acetyl-D-glucosamine  (cytosol)

Valine, leucine and isoleucine biosynthesis
1. IP3DH
   3-Carboxy-3-hydroxy-4-methylpentanoate → 3-Carboxy-2-hydroxy-4-methylpentanoate + H2O  (cytosol)

Cofactor and Prosthetic Group Biosynthesis, Thiamine Metabolism
1. 4 hydroxy benzyl alcohol dehydrogenase (4HBADH)
   4-Hydroxy-benzyl alcohol + Nicotinamide adenine dinucleotide ⇌ 4-Hydroxybenzaldehyde + H+ + Nicotinamide adenine dinucleotide - reduced  (cytosol)